A KEGG organism pathway
Organism: Plantactinospora sp. BC1 (Prokaryotes > Bacteria > Actinomycetota > Plantactinospora) (part 2 of 2)
Derived from the reference map by orthology, which does not show that the pathway is active here.

Reaction sequence 15 (genes listed for only part of it):
Step 5: 2-Polyprenyl-6-hydroxyphenol => 2-Polyprenyl-6-methoxyphenol. 2-Polyprenyl-6-hydroxyphenol + S-Adenosyl-L-methionine <=> 2-Polyprenyl-6-methoxyphenol + S-Adenosyl-L-homocysteine (R08769, EC 2.1.1.222). Catalysed by 2-polyprenyl-6-hydroxyphenyl methylase / 3-demethylubiquinone-9 3-methyltransferase: C6361_10335.
Step 6: 2-Polyprenyl-6-methoxyphenol => 2-Methoxy-6-all-trans-polyprenyl-1,4-benzoquinol. Reaction R12658. No gene is listed for this step.
Step 7: 2-Methoxy-6-all-trans-polyprenyl-1,4-benzoquinol => 5-Methoxy-2-methyl-3-(all-trans-polyprenyl)benzene-1,4-diol. S-Adenosyl-L-methionine + 2-Methoxy-6-all-trans-polyprenyl-1,4-benzoquinol <=> S-Adenosyl-L-homocysteine + 5-Methoxy-2-methyl-3-(all-trans-polyprenyl)benzene-1,4-diol (R09737, EC 2.1.1.201). Catalysed by demethylmenaquinone methyltransferase / 2-methoxy-6-polyprenyl-1,4-benzoquinol methylase: C6361_18865.
Step 8: 5-Methoxy-2-methyl-3-(all-trans-polyprenyl)benzene-1,4-diol => 3-Demethylubiquinol. Reaction R12067. No gene is listed for this step.
Step 9: 3-Demethylubiquinol => Ubiquinol. S-Adenosyl-L-methionine + 3-Demethylubiquinol <=> S-Adenosyl-L-homocysteine + Ubiquinol (R12657, EC 2.1.1.64). Catalysed by 2-polyprenyl-6-hydroxyphenyl methylase / 3-demethylubiquinone-9 3-methyltransferase: C6361_10335.

Reaction sequence 16 (genes listed for only part of it):
Step 1: Malonyl-[acyl-carrier protein] => Malonyl-[acp] methyl ester. Reaction R09543. No gene is listed for this step.
Step 2: Malonyl-[acp] methyl ester => 3-Ketoglutaryl-[acp] methyl ester. Malonyl-[acp] methyl ester + Malonyl-[acyl-carrier protein] <=> 3-Ketoglutaryl-[acp] methyl ester + CO2 + Acyl-carrier protein (R10115, EC 2.3.1.179). Catalysed by 3-oxoacyl-[acyl-carrier-protein] synthase II: C6361_05260, C6361_05265, C6361_09520, C6361_09530, C6361_09535, C6361_09550, C6361_09560, C6361_22405, fabF (C6361_33805).
Step 3: 3-Ketoglutaryl-[acp] methyl ester => 3-Hydroxyglutaryl-[acp] methyl ester. 3-Ketoglutaryl-[acp] methyl ester + NADPH + H+ <=> 3-Hydroxyglutaryl-[acp] methyl ester + NADP+ (R10116, EC 1.1.1.100). Catalysed by 3-oxoacyl-[acyl-carrier protein] reductase: C6361_00055, C6361_01730, C6361_02685, C6361_04405, C6361_05370, fabG (C6361_09485), C6361_11980, C6361_17275, C6361_23530, C6361_24245, C6361_24710, C6361_25280, C6361_31630, C6361_32380.
Step 4: 3-Hydroxyglutaryl-[acp] methyl ester => Enoylglutaryl-[acp] methyl ester. 3-Hydroxyglutaryl-[acp] methyl ester <=> Enoylglutaryl-[acp] methyl ester + H2O (R10117, EC 4.2.1.59). Catalysed by 3-hydroxyacyl-[acyl-carrier-protein] dehydratase: C6361_09490, C6361_09495.
Step 5: Enoylglutaryl-[acp] methyl ester => Glutaryl-[acp] methyl ester. Reaction R10118. No gene is listed for this step.
Step 6: Glutaryl-[acp] methyl ester => 3-Ketopimeloyl-[acp] methyl ester. Glutaryl-[acp] methyl ester + Malonyl-[acyl-carrier protein] <=> 3-Ketopimeloyl-[acp] methyl ester + CO2 + Acyl-carrier protein (R10119, EC 2.3.1.179). Catalysed by 3-oxoacyl-[acyl-carrier-protein] synthase II: C6361_05260, C6361_05265, C6361_09520, C6361_09530, C6361_09535, C6361_09550, C6361_09560, C6361_22405, fabF.
Step 7: 3-Ketopimeloyl-[acp] methyl ester => 3-Hydroxypimeloyl-[acp] methyl ester. 3-Ketopimeloyl-[acp] methyl ester + NADPH + H+ <=> 3-Hydroxypimeloyl-[acp] methyl ester + NADP+ (R10120, EC 1.1.1.100). Catalysed by 3-oxoacyl-[acyl-carrier protein] reductase: C6361_00055, C6361_01730, C6361_02685, C6361_04405, C6361_05370, fabG, C6361_11980, C6361_17275, C6361_23530, C6361_24245, C6361_24710, C6361_25280, C6361_31630, C6361_32380.
Step 8: 3-Hydroxypimeloyl-[acp] methyl ester => Enoylpimeloyl-[acp] methyl ester. 3-Hydroxypimeloyl-[acp] methyl ester <=> Enoylpimeloyl-[acp] methyl ester + H2O (R10121, EC 4.2.1.59). Catalysed by 3-hydroxyacyl-[acyl-carrier-protein] dehydratase: C6361_09490, C6361_09495.
Step 9: Enoylpimeloyl-[acp] methyl ester => Pimeloyl-[acyl-carrier protein] methyl ester. Reaction R10122. No gene is listed for this step.
Step 10: Pimeloyl-[acyl-carrier protein] methyl ester => Pimeloyl-[acyl-carrier protein]. Reaction R09725. No gene is listed for this step.

Reaction sequence 17 (genes listed for only part of it):
Step 1: Sulfur-carrier protein => Adenylyl-[sulfur-carrier protein]. Reaction R07459. No gene is listed for this step.
Step 2: Adenylyl-[sulfur-carrier protein] => Thiocarboxy-[sulfur-carrier protein]. Reaction R07461. No gene is listed for this step.
Step 3: New starting compound: Glycine => Iminoglycine. Glycine + Oxygen <=> Iminoglycine + Hydrogen peroxide (R07463, EC 1.4.3.19). Catalysed by glycine oxidase: thiO (C6361_32710).
Step 4: 1-Deoxy-D-xylulose 5-phosphate + Iminoglycine + Thiocarboxy-[sulfur-carrier protein] => 2-[(2R,5Z)-2-Carboxy-4-methylthiazol-5(2H)-ylidene]ethyl phosphate. 1-Deoxy-D-xylulose 5-phosphate + Iminoglycine + Thiocarboxy-[sulfur-carrier protein] <=> 2-[(2R,5Z)-2-Carboxy-4-methylthiazol-5(2H)-ylidene]ethyl phosphate + Sulfur-carrier protein + 2 H2O (R10247, EC 2.8.1.10). Catalysed by thiazole synthase: C6361_32720.
Step 5: 2-[(2R,5Z)-2-Carboxy-4-methylthiazol-5(2H)-ylidene]ethyl phosphate => 2-(2-Carboxy-4-methylthiazol-5-yl)ethyl phosphate. Reaction R09977. No gene is listed for this step.
Step 6: New starting compound: Aminoimidazole ribotide => 4-Amino-2-methyl-5-(phosphooxymethyl)pyrimidine. Aminoimidazole ribotide + S-Adenosyl-L-methionine <=> 4-Amino-2-methyl-5-(phosphooxymethyl)pyrimidine + 5'-Deoxyadenosine + L-Methionine + Formate + CO (R03472, EC 4.1.99.17). Catalysed by phosphomethylpyrimidine synthase: C6361_32735.
Step 7: 4-Amino-2-methyl-5-(phosphooxymethyl)pyrimidine => 4-Amino-5-hydroxymethyl-2-methylpyrimidine diphosphate. ATP + 4-Amino-2-methyl-5-(phosphooxymethyl)pyrimidine <=> ADP + 4-Amino-5-hydroxymethyl-2-methylpyrimidine diphosphate (R04509, EC 2.7.4.7). Catalysed by hydroxymethylpyrimidine/phosphomethylpyrimidine kinase: thiD (C6361_32730).
Step 8: 4-Amino-5-hydroxymethyl-2-methylpyrimidine diphosphate + 2-(2-Carboxy-4-methylthiazol-5-yl)ethyl phosphate => Thiamin monophosphate. 4-Amino-5-hydroxymethyl-2-methylpyrimidine diphosphate + 2-(2-Carboxy-4-methylthiazol-5-yl)ethyl phosphate <=> Thiamin monophosphate + Diphosphate + CO2 (R10712, EC 2.5.1.3). Catalysed by thiamine-phosphate pyrophosphorylase: thiE (C6361_32705), C6361_32725.
Step 9: Thiamin monophosphate => Thiamin diphosphate. ATP + Thiamin monophosphate <=> ADP + Thiamin diphosphate (R00617, EC 2.7.4.16). Catalysed by thiamine-monophosphate kinase: C6361_00380, C6361_16575.

Reaction sequence 18 (genes listed for only part of it):
Step 1: L-Tryptophan => L-Formylkynurenine. L-Tryptophan + Oxygen <=> L-Formylkynurenine (R00678, EC 1.13.11.11). Catalysed by tryptophan 2,3-dioxygenase: C6361_30655.
Step 2: L-Formylkynurenine => L-Kynurenine. Reaction R01959. No gene is listed for this step.
Step 3: L-Kynurenine => 3-Hydroxy-L-kynurenine. Reaction R01960. No gene is listed for this step.
Step 4: 3-Hydroxy-L-kynurenine => 3-Hydroxyanthranilate. 3-Hydroxy-L-kynurenine + H2O <=> 3-Hydroxyanthranilate + L-Alanine (R02668, EC 3.7.1.3). Catalysed by kynureninase: kynU (C6361_30650).
Step 5: 3-Hydroxyanthranilate => 2-Amino-3-carboxymuconate semialdehyde. Reaction R02665. No gene is listed for this step.
Step 6: 2-Amino-3-carboxymuconate semialdehyde => Quinolinate. Quinolinate + H2O <=> 2-Amino-3-carboxymuconate semialdehyde (R04293). Non-enzymatic.
Step 7: Quinolinate => Nicotinate D-ribonucleotide. Reaction R03348 (nadC), as in step 3 of reaction sequence 3.
Step 8: Nicotinate D-ribonucleotide => Deamino-NAD+. Reaction R03005 (C6361_31750), as in step 4 of reaction sequence 3.
Step 9: Deamino-NAD+ => NAD+. Reaction R00257 (C6361_33540), as in step 5 of reaction sequence 3.

Reaction sequence 19 (genes listed for only part of it):
Step 1: 5-Amino-6-(1-D-ribitylamino)uracil => 5-Amino-5-(4-hydroxybenzyl)-6-(D-ribitylimino)-5,6-dihydrouracil. Reaction R12161. No gene is listed for this step.
Step 2: 5-Amino-5-(4-hydroxybenzyl)-6-(D-ribitylimino)-5,6-dihydrouracil => 7,8-Didemethyl-8-hydroxy-5-deazariboflavin. Reaction R12162. No gene is listed for this step.
Step 3: New starting compound: (2S)-2-Phospholactate => (2S)-Lactyl-2-diphospho-5'-guanosine. (2S)-2-Phospholactate + GTP <=> (2S)-Lactyl-2-diphospho-5'-guanosine + Diphosphate (R09397, EC 2.7.7.68). Catalysed by 2-phospho-L-lactate/phosphoenolpyruvate guanylyltransferase: cofC (C6361_25210).
Step 4: (2S)-Lactyl-2-diphospho-5'-guanosine + 7,8-Didemethyl-8-hydroxy-5-deazariboflavin => Coenzyme F420-0. 7,8-Didemethyl-8-hydroxy-5-deazariboflavin + (2S)-Lactyl-2-diphospho-5'-guanosine <=> Coenzyme F420-0 + GMP (R09398, EC 2.7.8.28). Catalysed by LPPG:FO 2-phospho-L-lactate transferase: C6361_20385.
Step 5: Coenzyme F420-0 => Coenzyme F420-1. Coenzyme F420-0 + GTP + L-Glutamate <=> Coenzyme F420-1 + GDP + Orthophosphate (R09399, EC 6.3.2.31). Catalysed by coenzyme F420-0:L-glutamate ligase / coenzyme F420-1:gamma-L-glutamate ligase: C6361_20380.
Step 6: Coenzyme F420-1 => Coenzyme F420. Coenzyme F420-1 + GTP + L-Glutamate <=> Coenzyme F420 + GDP + Orthophosphate (R09400, EC 6.3.2.34). Catalysed by coenzyme F420-0:L-glutamate ligase / coenzyme F420-1:gamma-L-glutamate ligase: C6361_20380.

Reaction sequence 20 (genes listed for only part of it):
Step 1: GTP => (8S)-3',8-Cyclo-7,8-dihydroguanosine 5'-triphosphate. GTP + S-Adenosyl-L-methionine + Reduced acceptor <=> (8S)-3',8-Cyclo-7,8-dihydroguanosine 5'-triphosphate + 5'-Deoxyadenosine + L-Methionine + Acceptor (R09394, EC 4.1.99.22). Catalysed by GTP 3',8-cyclase: C6361_18010.
Step 2: (8S)-3',8-Cyclo-7,8-dihydroguanosine 5'-triphosphate => Precursor Z. (8S)-3',8-Cyclo-7,8-dihydroguanosine 5'-triphosphate + H2O <=> Precursor Z + Diphosphate (R11372, EC 4.6.1.17). Catalysed by cyclic pyranopterin monophosphate synthase: moaC (C6361_17930).
Step 3: Precursor Z => Molybdopterin. Precursor Z + 2 Thiocarboxy-[sulfur-carrier protein] <=> Molybdopterin + 2 Sulfur-carrier protein (R09395, EC 2.8.1.12). Catalysed by molybdopterin synthase catalytic subunit: C6361_17945.
Step 4: Molybdopterin => Adenylated molybdopterin. Reaction R09726. No gene is listed for this step.
Step 5: Adenylated molybdopterin => Molybdoenzyme molybdenum cofactor. Adenylated molybdopterin + Molybdate <=> Molybdoenzyme molybdenum cofactor + AMP + H2O (R09735, EC 2.10.1.1). Catalysed by molybdopterin molybdotransferase: C6361_09050, C6361_12135, C6361_17940.

Reaction sequence 21 (genes listed for only part of it):
Step 1: UMP <=> UDP. ATP + UMP <=> ADP + UDP (R00158, EC 2.7.4.22). Catalysed by uridylate kinase: C6361_16255.
Step 2: UDP <=> UTP. ATP + UDP <=> ADP + UTP (R00156, EC 2.7.4.6). Catalysed by nucleoside-diphosphate kinase: C6361_25945, C6361_31845.
Step 3: UTP => CTP. Reaction R00571 or R00573. No gene is listed for this step.
Step 4: CTP <=> CDP. ATP + CDP <=> ADP + CTP (R00570, EC 2.7.4.6). Catalysed by nucleoside-diphosphate kinase: C6361_25945, C6361_31845.

Reaction sequence 22 (genes listed for only part of it):
Step 1: Tetrahydrofolate => 5,10-Methylenetetrahydrofolate. 5,10-Methylenetetrahydrofolate + Glycine + H2O <=> Tetrahydrofolate + L-Serine (R00945, EC 2.1.2.1). Catalysed by glycine hydroxymethyltransferase: C6361_03655, C6361_20615, glyA (C6361_25580).
Step 2: 5,10-Methylenetetrahydrofolate <=> 5,10-Methenyltetrahydrofolate. 5,10-Methylenetetrahydrofolate + NADP+ <=> 5,10-Methenyltetrahydrofolate + NADPH (R01220, EC 1.5.1.5). Catalysed by methylenetetrahydrofolate dehydrogenase (NADP+) / methenyltetrahydrofolate cyclohydrolase: C6361_19665, C6361_33225.
Step 3: 5,10-Methenyltetrahydrofolate <=> 10-Formyltetrahydrofolate. 5,10-Methenyltetrahydrofolate + H2O <=> 10-Formyltetrahydrofolate + H+ (R01655, EC 3.5.4.9). Catalysed by methylenetetrahydrofolate dehydrogenase (NADP+) / methenyltetrahydrofolate cyclohydrolase: C6361_19665, C6361_33225.
Step 4: 10-Formyltetrahydrofolate => Tetrahydrofolate. Reaction R00943. No gene is listed for this step.

Further reactions:
  Cobalt-sirohydrochlorin => Cobalt-factor III. Cobalt-sirohydrochlorin + S-Adenosyl-L-methionine <=> Cobalt-factor III + S-Adenosyl-L-homocysteine (R05808, EC 2.1.1.151). Catalysed by precorrin-2 C20-methyltransferase / precorrin-3B C17-methyltransferase: C6361_08320.
  Cobalt-precorrin 4 => Cobalt-precorrin 5A. Cobalt-precorrin 4 + S-Adenosyl-L-methionine <=> Cobalt-precorrin 5A + S-Adenosyl-L-homocysteine (R05810, EC 2.1.1.271). Catalysed by precorrin-4/cobalt-precorrin-4 C11-methyltransferase: cobM.
  Cobalt-precorrin 6 => Cobalt-dihydro-precorrin 6. Cobalt-precorrin 6 + NADH + H+ <=> Cobalt-dihydro-precorrin 6 + NAD+ (R05812, EC 1.3.1.106). Catalysed by precorrin-6A/cobalt-precorrin-6A reductase: C6361_08315.
  Cobalt-dihydro-precorrin 6 => Cobalt-precorrin 7. Cobalt-dihydro-precorrin 6 + S-Adenosyl-L-methionine <=> Cobalt-precorrin 7 + S-Adenosyl-L-homocysteine + CO2 (R07774, EC 2.1.1.196). Catalysed by precorrin-6B C5,15-methyltransferase / cobalt-precorrin-6B C5,C15-methyltransferase: C6361_08370.
  Cobalt-precorrin 7 => Cobalt-precorrin 8. Cobalt-precorrin 7 + S-Adenosyl-L-methionine <=> Cobalt-precorrin 8 + S-Adenosyl-L-homocysteine (R07775, EC 2.1.1.289). Catalysed by precorrin-6B C5,15-methyltransferase / cobalt-precorrin-6B C5,C15-methyltransferase: C6361_08370.
  Cobalt-precorrin 8 <=> Cobyrinate (R05814, EC 5.4.99.60). Catalysed by precorrin-8X/cobalt-precorrin-8 methylmutase: C6361_08325.
  Cobyrinate => Cob(II)yrinate a,c diamide. Cobyrinate + 2 L-Glutamine + 2 ATP + 2 H2O <=> Cob(II)yrinate a,c diamide + 2 L-Glutamate + 2 ADP + 2 Orthophosphate (R05815, EC 6.3.5.11). Catalysed by cobyrinic acid a,c-diamide synthase: C6361_08355, C6361_30750.
  (1R,6R)-6-Hydroxy-2-succinylcyclohexa-2,4-diene-1-carboxylate => 2-Succinylbenzoate. 2-Succinylbenzoate + H2O <=> (1R,6R)-6-Hydroxy-2-succinylcyclohexa-2,4-diene-1-carboxylate (R04031, EC 4.2.1.113). Catalysed by o-succinylbenzoate synthase: menC (C6361_01515).
  Demethylmenaquinol => Menaquinol. Demethylmenaquinol + S-Adenosyl-L-methionine <=> Menaquinol + S-Adenosyl-L-homocysteine (R09736, EC 2.1.1.163). Catalysed by demethylmenaquinone methyltransferase / 2-methoxy-6-polyprenyl-1,4-benzoquinol methylase: C6361_18865.
  D-Fructose 6-phosphate => D-Mannose 6-phosphate. D-Mannose 6-phosphate <=> D-Fructose 6-phosphate (R00772, EC 5.3.1.8). Catalysed by mannose-6-phosphate isomerase: manA (C6361_13795).
  7,8-Dihydroneopterin => 6-(Hydroxymethyl)-7,8-dihydropterin. 7,8-Dihydroneopterin <=> Glycolaldehyde + 6-(Hydroxymethyl)-7,8-dihydropterin (R03504, EC 4.1.2.25). Catalysed by 7,8-dihydroneopterin aldolase/epimerase/oxygenase: folB (C6361_10175).
  6-(Hydroxymethyl)-7,8-dihydropterin => Dihydropteroate. 6-(Hydroxymethyl)-7,8-dihydropterin + 4-Aminobenzoate <=> Dihydropteroate + H2O (R03066, EC 2.5.1.15). Catalysed by dihydropteroate synthase: folP (C6361_10170).
  6-Hydroxymethyl-7,8-dihydropterin diphosphate => Dihydropteroate. 6-Hydroxymethyl-7,8-dihydropterin diphosphate + 4-Aminobenzoate <=> Diphosphate + Dihydropteroate (R03067, EC 2.5.1.15). Catalysed by dihydropteroate synthase: folP.
  Dihydropteroate => Dihydrofolate. ATP + Dihydropteroate + L-Glutamate <=> ADP + Orthophosphate + Dihydrofolate (R02237, EC 6.3.2.12, 6.3.2.17). Catalysed by dihydrofolate synthase / folylpolyglutamate synthase: C6361_31860.
  D-Glucose 1-phosphate => UDP-glucose. UTP + D-Glucose 1-phosphate <=> Diphosphate + UDP-glucose (R00289, EC 2.7.7.9). Catalysed by UTP--glucose-1-phosphate uridylyltransferase: C6361_12130.
  UDP-glucose => UDP-glucuronate. UDP-glucose + H2O + 2 NAD+ <=> UDP-glucuronate + 2 NADH + 2 H+ (R00286, EC 1.1.1.22). Catalysed by UDPglucose 6-dehydrogenase: C6361_20310.
  L-Gulonate => L-Gulono-1,4-lactone. L-Gulono-1,4-lactone + H2O <=> L-Gulonate (R02933, EC 3.1.1.17). Catalysed by gluconolactonase: C6361_01680.
  2-Oxo-3-hydroxy-4-phosphobutanoate <=> O-Phospho-4-hydroxy-L-threonine. O-Phospho-4-hydroxy-L-threonine + 2-Oxoglutarate <=> 2-Oxo-3-hydroxy-4-phosphobutanoate + L-Glutamate (R05085, EC 2.6.1.52). Catalysed by phosphoserine aminotransferase: C6361_19580.
  Pyridoxine phosphate => Pyridoxal phosphate. Pyridoxine phosphate + Oxygen <=> Hydrogen peroxide + Pyridoxal phosphate (R00278, EC 1.4.3.5). Catalysed by pyridoxamine 5'-phosphate oxidase: pdxH (C6361_19590).
  (2R)-O-Phospho-3-sulfolactate => (2R)-3-Sulfolactate. (2R)-O-Phospho-3-sulfolactate + H2O <=> (2R)-3-Sulfolactate + Orthophosphate (R05789, EC 3.1.3.71). Catalysed by 2-phosphosulfolactate phosphatase: C6361_06140, C6361_32325.
  3-Aminopropanal => beta-Alanine. 3-Aminopropanal + NAD+ + H2O <=> beta-Alanine + NADH + H+ (R00904, EC 1.2.1.3). Catalysed by aldehyde dehydrogenase (NAD+): C6361_00515, C6361_12590.
  8-Amino-7-(carboxyamino)nonanoate => Dethiobiotin. 8-Amino-7-(carboxyamino)nonanoate + ATP <=> Dethiobiotin + ADP + Orthophosphate (R12934, EC 6.3.3.3). Catalysed by dethiobiotin synthetase: bioD.
  L-Glutamate => gamma-L-Glutamyl-L-cysteine. ATP + L-Glutamate + L-Cysteine <=> ADP + Orthophosphate + gamma-L-Glutamyl-L-cysteine (R00894, EC 6.3.2.2). Catalysed by glutamate---cysteine ligase: egtA (C6361_04540).
  D-Ribose 5-phosphate + D-Glyceraldehyde 3-phosphate + L-Glutamine => Pyridoxal phosphate. D-Ribose 5-phosphate + D-Glyceraldehyde 3-phosphate + L-Glutamine <=> Pyridoxal phosphate + L-Glutamate + 3 H2O + Orthophosphate (R10089, EC 4.3.3.6). Catalysed by pyridoxal 5'-phosphate synthase pdxS subunit: C6361_23570; pyridoxal 5'-phosphate synthase pdxT subunit: C6361_23565.
  7,8-Dihydroneopterin 3'-triphosphate => 7,8-Dihydroneopterin. 7,8-Dihydroneopterin 3'-triphosphate + 3 H2O <=> 7,8-Dihydroneopterin + 3 Orthophosphate (R04620, EC 3.1.3.1). Catalysed by alkaline phosphatase D: C6361_05400, C6361_31365, C6361_33235, C6361_33720.
  Chorismate => 4-Amino-4-deoxychorismate. Chorismate + L-Glutamine <=> 4-Amino-4-deoxychorismate + L-Glutamate (R01716, EC 2.6.1.85). Catalysed by para-aminobenzoate synthetase component II: C6361_17205; para-aminobenzoate synthetase component I: C6361_03745.
  4-Amino-4-deoxychorismate => 4-Aminobenzoate. 4-Amino-4-deoxychorismate <=> 4-Aminobenzoate + Pyruvate (R05553, EC 4.1.3.38). Catalysed by 4-amino-4-deoxychorismate lyase: C6361_11355.
  Phylloquinone => Phylloquinol. Phylloquinone + NADH + H+ <=> Phylloquinol + NAD+ (R03816, EC 1.6.5.2). Catalysed by NAD(P)H dehydrogenase (quinone): C6361_29520; NAD(P)H dehydrogenase (quinone): C6361_35490.
  Heme => Heme O. Heme + H2O + trans,trans-Farnesyl diphosphate <=> Heme O + Diphosphate (R07411, EC 2.5.1.141). Catalysed by heme o synthase: C6361_24600.
  Heme O => Heme A. Heme O + H2O + 2 Acceptor <=> Heme A + 2 Reduced acceptor (R07412, EC 1.17.99.9). Catalysed by heme a synthase: C6361_24615.
  GTP => 7,8-Dihydroneopterin 3'-triphosphate. GTP + H2O <=> 7,8-Dihydroneopterin 3'-triphosphate + Formate (R00424, EC 3.5.4.16). Catalysed by GTP cyclohydrolase IA: folE (C6361_10090), folE (C6361_29430).
  4-Methyl-5-(2-phosphooxyethyl)thiazole + 4-Amino-5-hydroxymethyl-2-methylpyrimidine diphosphate => Thiamin monophosphate. 4-Amino-5-hydroxymethyl-2-methylpyrimidine diphosphate + 4-Methyl-5-(2-phosphooxyethyl)thiazole <=> Diphosphate + Thiamin monophosphate (R03223, EC 2.5.1.3). Catalysed by thiamine-phosphate pyrophosphorylase: thiE, C6361_32725.
  Menaquinone => Menaquinol. Menaquinone + H+ + NADH <=> Menaquinol + NAD+ (R02964, EC 1.6.5.2). Catalysed by NAD(P)H dehydrogenase (quinone): C6361_29520; NAD(P)H dehydrogenase (quinone): C6361_35490.
  NAD+ => NADP+. ATP + NAD+ <=> ADP + NADP+ (R00104, EC 2.7.1.23). Catalysed by NAD+ kinase: C6361_22150, C6361_36030.
  Tetrahydrofolate <=> THF-L-glutamate. ATP + Tetrahydrofolate + L-Glutamate <=> ADP + Orthophosphate + THF-L-glutamate (R00942, EC 6.3.2.17). Catalysed by dihydrofolate synthase / folylpolyglutamate synthase: C6361_31860.
  4-Amino-5-hydroxymethyl-2-methylpyrimidine => 4-Amino-2-methyl-5-(phosphooxymethyl)pyrimidine. ATP + 4-Amino-5-hydroxymethyl-2-methylpyrimidine <=> ADP + 4-Amino-2-methyl-5-(phosphooxymethyl)pyrimidine (R03471, EC 2.7.1.49). Catalysed by hydroxymethylpyrimidine/phosphomethylpyrimidine kinase: thiD.
  Enzyme N6-(dihydrolipoyl)lysine <=> Enzyme N6-(lipoyl)lysine. Enzyme N6-(dihydrolipoyl)lysine + NAD+ <=> Enzyme N6-(lipoyl)lysine + NADH + H+ (R07618, EC 1.8.1.4). Catalysed by dihydrolipoyl dehydrogenase: lpdA (C6361_35125).
  L-Methionine => S-Adenosyl-L-methionine. Orthophosphate + Diphosphate + S-Adenosyl-L-methionine <=> ATP + L-Methionine + H2O (R00177, EC 2.5.1.6). Catalysed by S-adenosylmethionine synthetase: C6361_23115.
  Nicotinamide => Nicotinate. Nicotinamide + H2O <=> Nicotinate + Ammonia (R01268, EC 3.5.1.19). Catalysed by nicotinamidase/pyrazinamidase: C6361_01895, C6361_13125.
  Nicotinate => Nicotinate D-ribonucleotide. Nicotinate D-ribonucleotide + Diphosphate + ADP + Orthophosphate <=> Nicotinate + 5-Phospho-alpha-D-ribose 1-diphosphate + ATP + H2O + H+ (R01724, EC 6.3.4.21). Catalysed by nicotinate phosphoribosyltransferase: C6361_13120.
  Cob(I)alamin => Cobamide coenzyme. ATP + Cob(I)alamin <=> Triphosphate + Cobamide coenzyme (R01492, EC 2.5.1.17). Catalysed by cob(I)alamin adenosyltransferase: C6361_20710, C6361_34540; cob(I)alamin adenosyltransferase: cobO.
  3-(4-Hydroxyphenyl)pyruvate => Homogentisate. 3-(4-Hydroxyphenyl)pyruvate + Oxygen <=> Homogentisate + CO2 (R02521, EC 1.13.11.27). Catalysed by 4-hydroxyphenylpyruvate dioxygenase: hppD (C6361_10460).
  L-Cysteine => [Enzyme]-S-sulfanylcysteine. [Enzyme]-cysteine + L-Cysteine <=> [Enzyme]-S-sulfanylcysteine + L-Alanine (R07460, EC 2.8.1.7). Catalysed by cysteine desulfurase: C6361_25720, C6361_35005.
  THF-polyglutamate <=> THF-polyglutamate. ATP + THF-polyglutamate(n) + L-Glutamate <=> ADP + Orthophosphate + THF-polyglutamate(n+1) (R04241, EC 6.3.2.17). Catalysed by dihydrofolate synthase / folylpolyglutamate synthase: C6361_31860.

Other genes on the map:
  folK (C6361_10180): 2-amino-4-hydroxy-6-hydroxymethyldihydropteridine diphosphokinase [K00950; EC 2.7.6.3]

Name of this pathway: Biosynthesis of cofactors - Plantactinospora sp. BC1
KEGG pathway plab01240

Modules complete in this genome:
  Riboflavin biosynthesis, plants and bacteria, GTP => riboflavin/FMN/FAD (M00125)
  Adenine ribonucleotide biosynthesis, IMP => ADP,ATP (M00049)
  NAD biosynthesis, aspartate => quinolinate => NAD (M00115)
  Pantothenate biosynthesis, valine/L-aspartate => pantothenate (M00119)
  Coenzyme A biosynthesis, pantothenate => CoA (M00120)
  Biotin biosynthesis, pimeloyl-ACP/CoA => biotin (M00123)
  Lipoic acid biosynthesis, plants and bacteria, octanoyl-ACP => dihydrolipoyl-E2/H (M00881)
  Pyridoxal phosphate biosynthesis, R5P + glyceraldehyde-3P + glutamine => pyridoxal-P (M00916)
  Menaquinone biosynthesis, futalosine pathway (M00930)
